Pathway: Terpenoid backbone biosynthesis - Exiguobacterium sp. N4-1P
KEGG pathway exi00900
Organism: Exiguobacterium sp. N4-1P (Prokaryotes > Bacteria > Bacilli > Exiguobacterium)
Projected from a reference pathway through KEGG orthologs, so not all of it need apply to this organism.
Only part of this genome's gene assignments is listed here.
Class: Metabolism > Metabolism of terpenoids and polyketides

Reactions
  D-Glyceraldehyde 3-phosphate + Pyruvate <=> 1-Deoxy-D-xylulose 5-phosphate. Pyruvate + D-Glyceraldehyde 3-phosphate <=> 1-Deoxy-D-xylulose 5-phosphate + CO2 (R05636, EC 2.2.1.7). Catalysed by 1-deoxy-D-xylulose-5-phosphate synthase: A0126_04600.
  2-C-Methyl-D-erythritol 4-phosphate => 4-(Cytidine 5'-diphospho)-2-C-methyl-D-erythritol. 2-C-Methyl-D-erythritol 4-phosphate + CTP <=> 4-(Cytidine 5'-diphospho)-2-C-methyl-D-erythritol + Diphosphate (R05633, EC 2.7.7.60). Catalysed by 2-C-methyl-D-erythritol 4-phosphate cytidylyltransferase: ispD (A0126_00400), ispD (A0126_15960).
